ABC transporters - Wolbachia endosymbiont of Ceratosolen solmsi
KEGG pathway weno02010
Organism: Wolbachia endosymbiont of Ceratosolen solmsi (Prokaryotes > Bacteria > Alphaproteobacteria > Wolbachia)
Projected from a reference pathway through KEGG orthologs, so not all of it need apply to this organism.
Only part of this genome's gene assignments is listed here.
Class: Environmental Information Processing > Membrane transport

[Interactions and regulation (reference wiring, genes placed by orthology)]
  Orthophosphate is linked to the complex of pstA + pstC (relation type not given).
  Heme is linked to ccmA (relation type not given).
  Phospholipid is linked to mlaD (relation type not given).

[Genes]
  pstC (HUB95_02540): phosphate transport system permease protein [K02037]
  pstA (HUB95_00545): phosphate transport system permease protein [K02038]
  mlaD (HUB95_00135): phospholipid/cholesterol/gamma-HCH transport system substrate-binding protein [K02067]
  ccmA (HUB95_03205): heme exporter protein A [K02193; EC 7.6.2.5]
